1234380.3 (emmamglass/PATHGENN): C5-Branched dibasic acid metabolism
Organism: Cutibacterium acnes C1
3 reactions and 3 genes.
The model file names no subsystems; reactions are grouped by the subsystem or pathway that their identifiers have in BiGG, VMH, KEGG or MetaCyc, so a group may be only a fragment of its pathway.
Gene identifiers with a prefix, such as pac:PPA1754, appear to be sequence matches in KEGG and can belong to other species.

1. Itaconate--CoA ligase (ADP-forming), EC 6.2.1.5
   Itaconate + ATP + CoA <-> Itaconyl-CoA + ADP + Phosphate  (cytosol)
   Genes: pac:PPA1754 or pacc:PAC1_09025

2. Succinyl-CoA:citramalate CoA-transferase, EC 2.8.3.20, 2.8.3.7
   Succinyl-CoA + Itaconate <-> Succinate + Itaconyl-CoA  (cytosol)
   Genes: llg:44548918_02119

3. Succinyl-CoA:citramalate CoA-transferase, EC 2.8.3.7
   S-Citramalate + Succinyl-CoA <-> L-Citramalyl-CoA + Succinate  (cytosol)
   Genes: llg:44548918_02119